One subsystem of Gut microbiome atlas model msp_1631, a genome-scale metabolic model of Oxalobacter formigenes 2 (metagenomic species pangenome msp_1631): 3 reactions.
The model file names no subsystems; reactions are grouped by the subsystem or pathway that their identifiers have in BiGG, VMH, KEGG or MetaCyc, so a group may be only a fragment of its pathway.

reaction | equation | compartment | EC | gene rule | PMID
4-hydroxybenzoate,NADPH:oxygen oxidoreductase (1-hydroxylating, | NADPH + O2 + 2 H+ + 4-Hydroxybenzoate -> H2O + NADP + CO2 + Quinol | cytosol | 1.14.13.64 | - | -
4-Oxalocrotonate carboxy-lyase | H+ + 4-Oxalocrotonate <-> CO2 + Oxopent-4-enoate | cytosol | 4.1.1.77 | - | -
Glutaconyl-1-CoA carboxy-lyase | H+ + Glutaconyl-1-CoA -> CO2 + Crotonyl-CoA | cytosol | 4.1.1.70 | - | -

Subsystem: Benzoate degradation